ecoli_k12 (kshitijtandon/fisabio-gapseq-workshop): 4-ethylphenol degradation (anaerobic)
Organism: an organism or community that the file does not name
19 reactions and 5 genes.

- CoA + 3-Oxoadipyl-CoA => Acetyl-CoA + Succinyl-CoA in the cytosol. Succinyl-CoA:acetyl-CoA C-acyltransferase (EC 2.3.1.16), encoded by NP_415915.1 or NP_416728.1 or NP_416844.1 or NP_417321.2 or YP_026272.1.
- Acetyl-CoA + Propionyl-CoA <=> CoA + 2-Methylacetoacetyl-CoA in the cytosol. acetyl-CoA:propanoyl-CoA 2-C-acetyltransferase (EC 2.3.1.16), encoded by NP_415915.1 or NP_416728.1 or NP_416844.1 or NP_417321.2 or YP_026272.1.
- Acetyl-CoA + Butyryl-CoA <=> CoA + 3-Oxohexanoyl-CoA in the cytosol. butanoyl-CoA:acetyl-CoA C-butanoyltransferase (EC 2.3.1.16, 2.3.1.9), encoded by NP_415915.1 or NP_416728.1 or NP_416844.1 or NP_417321.2 or YP_026272.1.
- Acetyl-CoA + Octanoyl-CoA <=> CoA + 3-Oxodecanoyl-CoA in the cytosol. Octanoyl-CoA:acetyl-CoA C-acyltransferase (EC 2.3.1.16), encoded by NP_415915.1 or NP_416728.1 or NP_416844.1 or NP_417321.2 or YP_026272.1.
- Acetyl-CoA + Myristoyl-CoA <=> CoA + 3-Oxopalmitoyl-CoA in the cytosol. myristoyl-CoA:acetylCoA C-myristoyltransferase (EC 2.3.1.16), encoded by NP_415915.1 or NP_416728.1 or NP_416844.1 or NP_417321.2 or YP_026272.1.
- Acetyl-CoA + Decanoyl-CoA <=> CoA + 3-Oxododecanoyl-CoA in the cytosol. Decanoyl-CoA:acetyl-CoA C-acyltransferase (EC 2.3.1.16), encoded by NP_415915.1 or NP_416728.1 or NP_416844.1 or NP_417321.2 or YP_026272.1.
- Acetyl-CoA + Hexanoyl-CoA <=> CoA + 3-Oxooctanoyl-CoA in the cytosol. Hexanoyl-CoA:acetyl-CoA C-acyltransferase (EC 2.3.1.16), encoded by NP_415915.1 or NP_416728.1 or NP_416844.1 or NP_417321.2 or YP_026272.1.
- CoA + Benzoyl acetyl-CoA <=> H+ + Acetyl-CoA + Benzoyl-CoA in the cytosol. rxn03796 (EC 2.3.1.16), encoded by NP_415915.1 or NP_416728.1 or NP_416844.1 or NP_417321.2 or YP_026272.1.
- Acetyl-CoA + Acyl-CoA <=> CoA + 3-Oxoacyl-CoA in the cytosol. Acyl-CoA:acetyl-CoA C-acyltransferase (EC 2.3.1.16), encoded by NP_415915.1 or NP_416728.1 or NP_416844.1 or NP_417321.2 or YP_026272.1.
- Acetyl-CoA + Lauroyl-CoA <=> CoA + 3-Oxotetradecanoyl-CoA in the cytosol. Lauroyl-CoA:acetyl-CoA C-acyltransferase (EC 2.3.1.16), encoded by NP_415915.1 or NP_416728.1 or NP_416844.1 or NP_417321.2 or YP_026272.1.
- Acetyl-CoA + OPC6-CoA <=> CoA + 3-Oxo-OPC8-CoA in the cytosol. rxn07681 (EC 2.3.1.16), encoded by NP_415915.1 or NP_416728.1 or NP_416844.1 or NP_417321.2 or YP_026272.1.
- Acetyl-CoA + OPC4-CoA <=> CoA + 3-Oxo-OPC6-CoA in the cytosol. rxn07685 (EC 2.3.1.16), encoded by NP_415915.1 or NP_416728.1 or NP_416844.1 or NP_417321.2 or YP_026272.1.
- Acetyl-CoA + (+)-7-Isojasmonic acid CoA <=> CoA + 3-Oxo-OPC4-CoA in the cytosol. rxn07689 (EC 2.3.1.16), encoded by NP_415915.1 or NP_416728.1 or NP_416844.1 or NP_417321.2 or YP_026272.1.
- Acetyl-CoA + (4Z,7Z,10Z,13Z,16Z,19Z)-Docosahexaenoyl-CoA <=> CoA + (6Z,9Z,12Z,15Z,18Z,21Z)-3-Oxotetracosahexa-6,9,12,15,18,21-enoyl-CoA in the cytosol. rxn07727 (EC 2.3.1.16), encoded by NP_415915.1 or NP_416728.1 or NP_416844.1 or NP_417321.2 or YP_026272.1.
- Acetyl-CoA + (4Z,7Z,10Z,13Z,16Z)-Docosapentaenoyl-CoA <=> CoA + (6Z,9Z,12Z,15Z,18Z)-3-Oxotetracosapenta-6,9,12,15,18-enoyl-CoA in the cytosol. rxn07743 (EC 2.3.1.16), encoded by NP_415915.1 or NP_416728.1 or NP_416844.1 or NP_417321.2 or YP_026272.1.
- CoA + 7-Methyl-3-oxo-6-octenoyl-CoA <=> Acetyl-CoA + 5-Methylhex-4-enoyl-CoA in the cytosol. 7-methyl-3-oxo-6-octenoyl-CoA:acetyl-CoA C-acyltransferase (EC 2.3.1.16), encoded by NP_415915.1 or NP_416728.1 or NP_416844.1 or NP_417321.2 or YP_026272.1.
- CoA + 5-Methyl-3-oxo-4-hexenoyl-CoA <=> H+ + Acetyl-CoA + Dimethylacryloyl-CoA in the cytosol. 3-methylcrotonyl-CoA:acetyl-CoA C-acyltransferase (EC 2.3.1.16), encoded by NP_415915.1 or NP_416728.1 or NP_416844.1 or NP_417321.2 or YP_026272.1.
- CoA + 3alpha,7alpha-Dihydroxy-5beta-24-oxocholestanoyl-CoA => Propionyl-CoA + Chenodeoxyglycocholoyl-CoA in the cytosol. acetyl-CoA C-acyltransferase, putative / 3-ketoacyl-CoA thiolase, putative (EC 2.3.1.16), encoded by NP_415915.1 or NP_416728.1 or NP_416844.1 or NP_417321.2 or YP_026272.1.
- CoA + 3-Oxostearoyl-CoA => H+ + Acetyl-CoA + Palmitoyl-CoA in the cytosol. 3-ketoacyl-CoA thiolase (EC 2.3.1.16), encoded by NP_415915.1 or NP_416728.1 or NP_416844.1 or NP_417321.2 or YP_026272.1.